Cardiolipin Biosynthesis CL(i-12:0/a-13:0/14:0/i-20:0) (SMP0350436)

Organism: Homo sapiens
Category: Metabolite Pathway / Metabolic

Description
Cardiolipin (CL) is an important component of the inner mitochondrial membrane where it constitutes about 20% of the total lipid composition. It is essential for the optimal function of numerous enzymes that are involved in mitochondrial energy metabolism (Wikipedia). Cardiolipin biosynthesis occurs mainly in the mitochondria, but there also exists an alternative synthesis route for CDP-diacylglycerol that takes place in the endoplasmic reticulum. This second route may supplement this pathway. All membrane-localized enzymes are coloured dark green in the image. First, dihydroxyacetone phosphate (or glycerone phosphate) from glycolysis is used by the cytosolic enzyme glycerol-3-phosphate dehydrogenase [NAD(+)] to synthesize sn-glycerol 3-phosphate. Second, the mitochondrial outer membrane enzyme glycerol-3-phosphate acyltransferase esterifies an acyl-group to the sn-1 position of sn-glycerol 3-phosphate to form 1-acyl-sn-glycerol 3-phosphate (lysophosphatidic acid or LPA). Third, the enzyme 1-acyl-sn-glycerol-3-phosphate acyltransferase converts LPA into phosphatidic acid (PA or 1,2-diacyl-sn-glycerol 3-phosphate) by esterifying an acyl-group to the sn-2 position of the glycerol backbone. PA is then transferred to the inner mitochondrial membrane to continue cardiolipin synthesis. Fourth, magnesium-dependent phosphatidate cytidylyltransferase catalyzes the conversion of PA into CDP-diacylglycerol. Fifth, CDP-diacylglycerol--glycerol-3-phosphate 3-phosphatidyltransferase synthesizes phosphatidylglycerophosphate (PGP). Sixth, phosphatidylglycerophosphatase and protein-tyrosine phosphatase dephosphorylates PGP to form phosphatidylglycerol (PG). Last, cardiolipin synthase catalyzes the synthesis of cardiolipin by transferring a phosphatidyl group from a second CDP-diacylglycerol to PG. It requires a divalent metal cation cofactor.

Proteins
Glycerol-3-phosphate dehydrogenase [NAD(+)], cytoplasmic (GPD1, P21695); 1-Acyl-sn-glycerol-3-phosphate acyltransferase epsilon (AGPAT5, Q9NUQ2); Phosphatidate cytidylyltransferase 2 (CDS2, O95674); CDP-diacylglycerol--glycerol-3-phosphate 3-phosphatidyltransferase, mitochondrial (PGS1, Q32NB8); Phosphatidylglycerophosphatase and protein-tyrosine phosphatase 1 (PTPMT1, Q8WUK0); Cardiolipin synthase (CRLS1, Q9UJA2); Glycerol-3-phosphate acyltransferase

Genes in the diagram
GPAM

Metabolites
Anteisotridecanoyl-CoA; CDP-DG(i-12:0/a-13:0); Coenzyme A; Cytidine monophosphate; Cytidine triphosphate; Dihydroxyacetone phosphate; Glycerol 3-phosphate; Hydrogen Ion; Isododecanoyl-CoA; LysoPA(i-12:0/0:0); NAD; NADH; PA(i-12:0/a-13:0); PG(16:0/16:0); PGP(i-12:0/a-13:0); Phosphate; Pyrophosphate; Water

Reactions among these elements
1. Dihydroxyacetone phosphate + NADH => Glycerol 3-phosphate + NAD; enzyme: Glycerol-3-phosphate dehydrogenase [NAD(+)], cytoplasmic (GPD1)
2. Isododecanoyl-CoA + Glycerol 3-phosphate => Coenzyme A + LysoPA(i-12:0/0:0); enzyme: Glycerol-3-phosphate acyltransferase (GPAM)
3. LysoPA(i-12:0/0:0) + Anteisotridecanoyl-CoA => PA(i-12:0/a-13:0) + Coenzyme A; enzyme: 1-Acyl-sn-glycerol-3-phosphate acyltransferase epsilon (AGPAT5)
4. Cytidine triphosphate + PA(i-12:0/a-13:0) => Pyrophosphate + CDP-DG(i-12:0/a-13:0); enzyme: Phosphatidate cytidylyltransferase 2 (CDS2)
5. CDP-DG(i-12:0/a-13:0) + Glycerol 3-phosphate => PGP(i-12:0/a-13:0) + Cytidine monophosphate; enzyme: CDP-diacylglycerol--glycerol-3-phosphate 3-phosphatidyltransferase, mitochondrial (PGS1)

References
PMID 16678169, PMID 21173190, PMID 22409430, PMID 18238778, PMID 16460752, PMID 24549054, PMID 7772607, PMID 14702039, PMID 17974005